Ruminococcus gnavus ATCC 29149 (medlocklab/iterative_pfba): Valine, leucine and isoleucine biosynthesis
Organism: Mediterraneibacter gnavus ATCC 29149
7 reactions and 7 genes.
The model file names no subsystems; reactions are grouped by the subsystem or pathway that their identifiers have in BiGG, VMH, KEGG or MetaCyc, so a group may be only a fragment of its pathway.

1. acetyl-CoA:3-methyl-2-oxobutanoate C-acetyltransferase (thioester-hydrolysing, carboxymethyl-forming) (rxn00902_c), EC 2.3.3.13, 4.1.3.12
   H2O + Acetyl-CoA + 3-Methyl-2-oxobutanoate → CoA + H+ + 2-Isopropylmalate  (cytosol)
   Genes: 411470__SBML_DOT)SBML_DOT__peg_._824

2. 2-Isopropylmalate hydro-lyase (rxn02789_c), EC 4.2.1.33
   2-Isopropylmalate ⇌ H2O + 2-Isopropylmaleate  (cytosol)
   Genes: 411470__SBML_DOT)SBML_DOT__peg_._1207 or 411470__SBML_DOT)SBML_DOT__peg_._1208 or (411470__SBML_DOT)SBML_DOT__peg_._1207 and 411470__SBML_DOT)SBML_DOT__peg_._1208)

3. 3-Isopropylmalate hydro-lyase (rxn02811_c), EC 4.2.1.33
   3-Isopropylmalate ⇌ H2O + 2-Isopropylmaleate  (cytosol)
   Genes: 411470__SBML_DOT)SBML_DOT__peg_._1207 or 411470__SBML_DOT)SBML_DOT__peg_._1208 or (411470__SBML_DOT)SBML_DOT__peg_._1207 and 411470__SBML_DOT)SBML_DOT__peg_._1208)

4. 3-Isopropylmalate:NAD+ oxidoreductase (rxn03062_c), EC 1.1.1.85
   NAD + 3-Isopropylmalate ⇌ NADH + H+ + 2-isopropyl-3-oxosuccinate  (cytosol)
   Genes: 411470__SBML_DOT)SBML_DOT__peg_._305 or 411470__SBML_DOT)SBML_DOT__peg_._305

5. 2-Oxo-4-methyl-3-carboxypentanoate decarboxylation (rxn01208_c)
   H+ + 2-isopropyl-3-oxosuccinate → CO2 + 4MOP  (cytosol)
   Genes: 411470__SBML_DOT)SBML_DOT__peg_._305

6. (R)-2,3-Dihydroxy-3-methylpentanoate hydro-lyase (rxn03437_c), EC 4.2.1.9
   2,3-Dihydroxy-3-methylvalerate → H2O + 3MOP  (cytosol)
   Genes: 411470__SBML_DOT)SBML_DOT__peg_._306 or 411470__SBML_DOT)SBML_DOT__peg_._992

7. (2R,3S)-3-methylmalate:NAD+ oxidoreductase (rxn00735_c), EC 1.1.1.85
   NADH + CO2 + 2-Oxobutyrate ⇌ NAD + D-erythro-3-Methylmalate  (cytosol)
   Genes: 411470__SBML_DOT)SBML_DOT__peg_._305

Genes: 411470__SBML_DOT, SBML_DOT__peg_._824, SBML_DOT__peg_._1207, SBML_DOT__peg_._1208, SBML_DOT__peg_._305, SBML_DOT__peg_._306, SBML_DOT__peg_._992